# Cardiolipin Biosynthesis CL(a-13:0/i-15:0/i-21:0/a-21:0)[rac] (SMP0397076)

Organism: Homo sapiens
Category: Metabolite Pathway / Metabolic

## Description
Cardiolipin (CL) is an important component of the inner mitochondrial membrane where it constitutes about 20% of the total lipid composition. It is essential for the optimal function of numerous enzymes that are involved in mitochondrial energy metabolism (Wikipedia). Cardiolipin biosynthesis occurs mainly in the mitochondria, but there also exists an alternative synthesis route for CDP-diacylglycerol that takes place in the endoplasmic reticulum. This second route may supplement this pathway. All membrane-localized enzymes are coloured dark green in the image. First, dihydroxyacetone phosphate (or glycerone phosphate) from glycolysis is used by the cytosolic enzyme glycerol-3-phosphate dehydrogenase [NAD(+)] to synthesize sn-glycerol 3-phosphate. Second, the mitochondrial outer membrane enzyme glycerol-3-phosphate acyltransferase esterifies an acyl-group to the sn-1 position of sn-glycerol 3-phosphate to form 1-acyl-sn-glycerol 3-phosphate (lysophosphatidic acid or LPA). Third, the enzyme 1-acyl-sn-glycerol-3-phosphate acyltransferase converts LPA into phosphatidic acid (PA or 1,2-diacyl-sn-glycerol 3-phosphate) by esterifying an acyl-group to the sn-2 position of the glycerol backbone. PA is then transferred to the inner mitochondrial membrane to continue cardiolipin synthesis. Fourth, magnesium-dependent phosphatidate cytidylyltransferase catalyzes the conversion of PA into CDP-diacylglycerol. Fifth, CDP-diacylglycerol--glycerol-3-phosphate 3-phosphatidyltransferase synthesizes phosphatidylglycerophosphate (PGP). Sixth, phosphatidylglycerophosphatase and protein-tyrosine phosphatase dephosphorylates PGP to form phosphatidylglycerol (PG). Last, cardiolipin synthase catalyzes the synthesis of cardiolipin by transferring a phosphatidyl group from a second CDP-diacylglycerol to PG. It requires a divalent metal cation cofactor.

## Proteins
Glycerol-3-phosphate dehydrogenase [NAD(+)], cytoplasmic (GPD1, P21695); 1-Acyl-sn-glycerol-3-phosphate acyltransferase epsilon (AGPAT5, Q9NUQ2); Phosphatidate cytidylyltransferase 2 (CDS2, O95674); CDP-diacylglycerol--glycerol-3-phosphate 3-phosphatidyltransferase, mitochondrial (PGS1, Q32NB8); Phosphatidylglycerophosphatase and protein-tyrosine phosphatase 1 (PTPMT1, Q8WUK0); Cardiolipin synthase (CRLS1, Q9UJA2); Glycerol-3-phosphate acyltransferase

## Genes in the diagram
GPAM

## Metabolites
Anteisotridecanoyl-CoA; CDP-DG(a-13:0/i-15:0); CDP-DG(i-21:0/a-21:0); Coenzyme A; Cytidine monophosphate; Cytidine triphosphate; Dihydroxyacetone phosphate; Glycerol 3-phosphate; Hydrogen Ion; Isopentadecanoyl-CoA; LysoPA(a-13:0/0:0); NAD; NADH; PA(a-13:0/i-15:0); PG(16:0/16:0); PGP(a-13:0/i-15:0); Phosphate; Pyrophosphate; Water

## Reactions among these elements
1. Dihydroxyacetone phosphate + NADH => Glycerol 3-phosphate + NAD; catalysed by Glycerol-3-phosphate dehydrogenase [NAD(+)], cytoplasmic (GPD1)
2. Anteisotridecanoyl-CoA + Glycerol 3-phosphate => Coenzyme A + LysoPA(a-13:0/0:0); catalysed by Glycerol-3-phosphate acyltransferase (GPAM)
3. LysoPA(a-13:0/0:0) + Isopentadecanoyl-CoA => PA(a-13:0/i-15:0) + Coenzyme A; catalysed by 1-Acyl-sn-glycerol-3-phosphate acyltransferase epsilon (AGPAT5)
4. Cytidine triphosphate + PA(a-13:0/i-15:0) => Pyrophosphate + CDP-DG(a-13:0/i-15:0); catalysed by Phosphatidate cytidylyltransferase 2 (CDS2)
5. CDP-DG(a-13:0/i-15:0) + Glycerol 3-phosphate => PGP(a-13:0/i-15:0) + Cytidine monophosphate; catalysed by CDP-diacylglycerol--glycerol-3-phosphate 3-phosphatidyltransferase, mitochondrial (PGS1)

## References
PMID 16678169, PMID 21173190, PMID 22409430, PMID 18238778, PMID 24549054, PMID 7772607, PMID 14702039, PMID 17974005